One subsystem of NCI_H226 (SysBioChalmers/EnzymeConstrained_humanModels), a genome-scale metabolic model of Homo sapiens: 38 reactions and 39 genes.

1. HMR_3747, EC 2.6.1.42
   AKG + valine => 3-methyl-2-oxobutyrate + glutamate  (cytosol)
   Genes: BCAT1

2. Formation of 2-Hydroxy-Isovalerate, EC 1.1.1.27
   3-methyl-2-oxobutyrate + H+ + NADH <=> NAD+ + 2-Hydroxy-Isovalerate  (cytosol)
   Genes: (LDHB and LDHA) or LDHB or LDHA or UEVLD
   Evidence: PMID 1429566

3. HMR_3777, EC 2.6.1.42
   AKG + isoleucine => 2-oxo-3-methylvalerate + glutamate  (cytosol)
   Genes: BCAT1

4. Formation of 2-Hydroxy-3-Methyl-Valerate, EC 1.1.1.27
   2-oxo-3-methylvalerate + H+ + NADH <=> NAD+ + 2-Hydroxy-3-Methyl-Valerate  (cytosol)
   Genes: (LDHB and LDHA) or LDHB or LDHA or UEVLD
   Evidence: PMID 1429566

5. HMR_4797, EC 1.2.1.3
   2-methyl-3-oxopropanoate + H2O + NAD+ => 2 H+ + methylmalonate + NADH  (cytosol)
   Genes: ALDH3A2 or ALDH2 or ALDH1B1 or ALDH9A1 or ALDH7A1
   Evidence: PMID 10947204, 10989432, 1527093, 16683190, 8120000, 8155713, 8634152, 9787093

6. HMR_6417, EC 2.3.1.168
   CoA + S-(2-methylpropanoyl)-dihydrolipoamide <=> dihydrolipoamide + isobutyryl-CoA  (mitochondria)
   Genes: DBT
   Evidence: PMID 9665099, 2699399

7. HMR_3751, EC 1.3.8.1, 1.3.99.12
   isobutyryl-CoA + ubiquinone => methacrylyl-CoA + ubiquinol  (mitochondria)
   Genes: ACADS or ACADSB
   Evidence: PMID 12855692, 6401712, 6874697, 3597357

8. HMR_3753, EC 4.2.1.17
   H2O + methacrylyl-CoA => 3-hydroxyisobutyryl-CoA  (mitochondria)
   Genes: HADHA and EHHADH and ECHS1
   Evidence: PMID 10671535, 12467702

9. HMR_3755, EC 3.1.2.4
   3-hydroxyisobutyryl-CoA + H2O => 3-hydroxyisobutyrate + CoA + H+  (mitochondria)
   Genes: HIBCH
   Evidence: PMID 11580916, 8188708

10. HMR_3757, EC 1.1.1.31, 1.1.1.35
   3-hydroxyisobutyrate + NAD+ => 2-methyl-3-oxopropanoate + H+ + NADH  (mitochondria)
   Genes: HSD17B10 or HIBADH or HADH
   Evidence: PMID 10329704, 10989433, 16466957, 16794601, 6773478, 8313870, 8687463

11. HMR_3761, EC 1.2.1.18
   2-methyl-3-oxopropanoate + CoA + NAD+ => (R)-methylmalonyl-CoA + H+ + NADH  (mitochondria)
   Genes: ALDH6A1
   Evidence: PMID 10989432, 2768248

12. HMR_3215, EC 5.4.99.2
   (R)-methylmalonyl-CoA => succinyl-CoA  (mitochondria)
   Genes: MMUT
   Evidence: PMID 2453061, 6124211, 9285782

13. HMR_3795, EC 1.2.1.27
   2-methyl-3-oxopropanoate + CoA + NAD+ => CO2 + NADH + propanoyl-CoA  (mitochondria)
   Genes: ALDH6A1
   Evidence: PMID 10989432, 1527093, 2768248, 8120000

14. HMR_3208, EC 6.4.1.3
   ATP + HCO3- + propanoyl-CoA => ADP + H+ + methylmalonyl-CoA + Pi  (mitochondria)
   Genes: PCCB and PCCA
   Evidence: PMID 2740237, 6765947

15. HMR_3213, EC 5.1.99.1
   methylmalonyl-CoA => (R)-methylmalonyl-CoA  (mitochondria)
   Genes: MCEE
   Evidence: PMID 11481338, 2862845, 3071715, 13934211

16. HMR_3211, EC 1.3.8.7
   propanoyl-CoA + ubiquinone => acrylyl-CoA + ubiquinol  (mitochondria)
   Genes: ACADM
   Evidence: PMID 10502673, 3597357, 4062874

17. HMR_3796, EC 6.2.1.1, 6.2.1.17
   AMP + H+ + propanoyl-CoA <=> CoA + propinol adenylate  (mitochondria)
   Genes: ACSS2
   Evidence: PMID 10843999, 1924964, 2009071, 2884217, 7341659

18. HMR_8088, EC 2.6.1.22
   2-methyl-3-oxopropanoate + glutamate <=> AKG + L-3-amino-isobutanoate  (mitochondria)
   Genes: ABAT

19. HMR_3744, EC 2.6.1.42
   AKG + valine => 3-methyl-2-oxobutyrate + glutamate  (mitochondria)
   Genes: BCAT2
   Evidence: PMID 12234469, 12504794, 8938168, 9681479, 974100

20. HMR_3792, EC 2.6.1.22, 2.6.1.40
   2-methyl-3-oxopropanoate + glutamate <=> AKG + D-3-amino-isobutanoate  (mitochondria)
   Genes: ABAT
   Evidence: PMID 5773299

21. HMR_3778, EC 2.6.1.42
   AKG + isoleucine => 2-oxo-3-methylvalerate + glutamate  (mitochondria)
   Genes: BCAT2
   Evidence: PMID 12234469, 12504794, 8938168, 9681479, 974100

22. HMR_6419, EC 1.2.4.4
   2-oxo-3-methylvalerate + H+ + lipoamide => CO2 + S-(2-methylbutanoyl)-dihydrolipoamide  (mitochondria)
   Genes: BCKDHB and TMEM91 and BCKDHA
   Evidence: PMID 11839747, 12387880, 15576032

23. HMR_6420, EC 2.3.1.168
   CoA + S-(2-methylbutanoyl)-dihydrolipoamide => 2-methylbutyryl-CoA + dihydrolipoamide  (mitochondria)
   Genes: DBT
   Evidence: PMID 1943690

24. HMR_3783, EC 1.3.8.1, 1.3.99.12
   2-methylbutyryl-CoA + ubiquinone <=> tiglyl-CoA + ubiquinol  (mitochondria)
   Genes: ACADS or ACADSB
   Evidence: PMID 6401712

25. HMR_3785, EC 4.2.1.17
   H2O + tiglyl-CoA => (S)-3-hydroxy-2-methylbutyryl-CoA  (mitochondria)
   Genes: HADHA and EHHADH and ECHS1
   Evidence: PMID 10671535, 12467702

26. HMR_3823, EC 1.1.1.178, 1.1.1.35
   (S)-3-hydroxy-2-methylbutyryl-CoA + NAD+ <=> 2-methylacetoacetyl-CoA + H+ + NADH  (mitochondria)
   Genes: HSD17B10 or HADH
   Evidence: PMID 10329704, 7639524, 8687463

27. HMR_3206, EC 2.3.1.16
   2-methylacetoacetyl-CoA + CoA => acetyl-CoA + propanoyl-CoA  (mitochondria)
   Genes: HADHA and HADHB and ACAA2
   Evidence: PMID 10064897, 1121274, 15043762, 2575092, 6378901, 7958339

28. HMR_3765, EC 2.6.1.42, 2.6.1.6
   AKG + leucine => 4-methyl-2-oxopentanoate + glutamate  (mitochondria)
   Genes: BCAT2
   Evidence: PMID 12234469, 12504794, 8938168, 9681479, 974100

29. HMR_6421, EC 1.2.4.4
   4-methyl-2-oxopentanoate + H+ + lipoamide => CO2 + S-(3-methylbutanoyl)-dihydrolipoamide  (mitochondria)
   Genes: BCKDHB and TMEM91 and BCKDHA
   Evidence: PMID 11839747, 12387880, 15576032

30. HMR_6422, EC 2.3.1.168
   CoA + S-(3-methylbutanoyl)-dihydrolipoamide => dihydrolipoamide + isovaleryl-CoA  (mitochondria)
   Genes: DBT
   Evidence: PMID 1943690

31. HMR_3769, EC 1.3.8.4
   3-methylcrotonyl-CoA + ubiquinol <=> isovaleryl-CoA + ubiquinone  (mitochondria)
   Genes: IVD
   Evidence: PMID 3597357, 9214289

32. HMR_3759, EC 1.2.1.3, 1.2.3.1
   2-methyl-3-oxopropanoate + H2O + NAD+ => 2 H+ + methylmalonate + NADH  (mitochondria)
   Genes: ALDH3A2 or ALDH2 or ALDH1B1 or AOX1 or ALDH9A1 or ALDH7A1
   Evidence: PMID 10947204, 10989432, 1527093, 16683190, 8120000, 8155713, 8634152, 9787093

33. HMR_3763, EC 3.1.2.17, 1.2.1.18
   CoA + H+ + methylmalonate => (R)-methylmalonyl-CoA + H2O  (mitochondria)
   Genes: ALDH6A1
   Evidence: PMID 3071714, 6885824

34. HMR_6923, EC 2.6.1.42, 2.6.1.6
   AKG + leucine => 4-methyl-2-oxopentanoate + glutamate  (cytosol)
   Genes: BCAT1

35. HMR_6924, EC 1.13.11.-
   4-methyl-2-oxopentanoate + O2 => beta-hydroxy-beta-methylbutyrate + CO2  (cytosol)
   Genes: ALOXE3
   Evidence: PMID 11027593

36. HMR_3773, EC 6.4.1.4
   3-methylcrotonyl-CoA + ATP + HCO3- => 3-methylglutaconyl-CoA + ADP + H+ + Pi  (mitochondria)
   Genes: MCCC1 and MCCC2
   Evidence: PMID 11401427

37. HMR_3775, EC 4.2.1.18
   3-methylglutaconyl-CoA + H2O <=> HMG-CoA  (mitochondria)
   Genes: AUH
   Evidence: PMID 3071703

38. HMR_3790, EC 1.2.3.1
   2-methyl-3-oxopropanoate + H2O + O2 => H+ + H2O2 + methylmalonate  (cytosol)
   Genes: AOX1
   Evidence: PMID 11569919, 16143537

Subsystem: Valine, leucine, and isoleucine metabolism